Cardiolipin Biosynthesis CL(a-13:0/a-13:0/i-13:0/14:0) (SMP0350100)

Organism: Homo sapiens
Category: Metabolite Pathway / Metabolic

Description:
Cardiolipin (CL) is an important component of the inner mitochondrial membrane where it constitutes about 20% of the total lipid composition. It is essential for the optimal function of numerous enzymes that are involved in mitochondrial energy metabolism (Wikipedia). Cardiolipin biosynthesis occurs mainly in the mitochondria, but there also exists an alternative synthesis route for CDP-diacylglycerol that takes place in the endoplasmic reticulum. This second route may supplement this pathway. All membrane-localized enzymes are coloured dark green in the image. First, dihydroxyacetone phosphate (or glycerone phosphate) from glycolysis is used by the cytosolic enzyme glycerol-3-phosphate dehydrogenase [NAD(+)] to synthesize sn-glycerol 3-phosphate. Second, the mitochondrial outer membrane enzyme glycerol-3-phosphate acyltransferase esterifies an acyl-group to the sn-1 position of sn-glycerol 3-phosphate to form 1-acyl-sn-glycerol 3-phosphate (lysophosphatidic acid or LPA). Third, the enzyme 1-acyl-sn-glycerol-3-phosphate acyltransferase converts LPA into phosphatidic acid (PA or 1,2-diacyl-sn-glycerol 3-phosphate) by esterifying an acyl-group to the sn-2 position of the glycerol backbone. PA is then transferred to the inner mitochondrial membrane to continue cardiolipin synthesis. Fourth, magnesium-dependent phosphatidate cytidylyltransferase catalyzes the conversion of PA into CDP-diacylglycerol. Fifth, CDP-diacylglycerol--glycerol-3-phosphate 3-phosphatidyltransferase synthesizes phosphatidylglycerophosphate (PGP). Sixth, phosphatidylglycerophosphatase and protein-tyrosine phosphatase dephosphorylates PGP to form phosphatidylglycerol (PG). Last, cardiolipin synthase catalyzes the synthesis of cardiolipin by transferring a phosphatidyl group from a second CDP-diacylglycerol to PG. It requires a divalent metal cation cofactor.

Proteins:
Glycerol-3-phosphate dehydrogenase [NAD(+)], cytoplasmic (GPD1, P21695); 1-Acyl-sn-glycerol-3-phosphate acyltransferase epsilon (AGPAT5, Q9NUQ2); Phosphatidate cytidylyltransferase 2 (CDS2, O95674); CDP-diacylglycerol--glycerol-3-phosphate 3-phosphatidyltransferase, mitochondrial (PGS1, Q32NB8); Phosphatidylglycerophosphatase and protein-tyrosine phosphatase 1 (PTPMT1, Q8WUK0); Cardiolipin synthase (CRLS1, Q9UJA2); Glycerol-3-phosphate acyltransferase

Genes in the diagram:
GPAM

Metabolites:
Anteisotridecanoyl-CoA; CDP-DG(a-13:0/a-13:0); Coenzyme A; Cytidine monophosphate; Cytidine triphosphate; Dihydroxyacetone phosphate; Glycerol 3-phosphate; Hydrogen Ion; LysoPA(a-13:0/0:0); NAD; NADH; PA(a-13:0/a-13:0); PG(16:0/16:0); PGP(a-13:0/a-13:0); Phosphate; Pyrophosphate; Water

Reactions among these elements:
1. Dihydroxyacetone phosphate + NADH => Glycerol 3-phosphate + NAD; catalysed by Glycerol-3-phosphate dehydrogenase [NAD(+)], cytoplasmic (GPD1)
2. Anteisotridecanoyl-CoA + Glycerol 3-phosphate => Coenzyme A + LysoPA(a-13:0/0:0); catalysed by Glycerol-3-phosphate acyltransferase (GPAM)
3. LysoPA(a-13:0/0:0) + Anteisotridecanoyl-CoA => PA(a-13:0/a-13:0) + Coenzyme A; catalysed by 1-Acyl-sn-glycerol-3-phosphate acyltransferase epsilon (AGPAT5)
4. Cytidine triphosphate + PA(a-13:0/a-13:0) => Pyrophosphate + CDP-DG(a-13:0/a-13:0); catalysed by Phosphatidate cytidylyltransferase 2 (CDS2)
5. CDP-DG(a-13:0/a-13:0) + Glycerol 3-phosphate => PGP(a-13:0/a-13:0) + Cytidine monophosphate; catalysed by CDP-diacylglycerol--glycerol-3-phosphate 3-phosphatidyltransferase, mitochondrial (PGS1)

References:
PMID 16678169, PMID 21173190, PMID 22409430, PMID 18238778, PMID 24549054, PMID 7772607, PMID 14702039, PMID 17974005